One subsystem of EMBL GEMs Lactobacillus delbrueckii subsp bulgaricus ATCC 11842 JCM 1002, a genome-scale metabolic model of Lactobacillus delbrueckii subsp bulgaricus ATCC 11842 JCM 1002: 6 reactions and 3 genes.
The model file names no subsystems; reactions are grouped by the subsystem or pathway that their identifiers have in BiGG, VMH, KEGG or MetaCyc, so a group may be only a fragment of its pathway.

1. Mevalonate kinase  atp, EC 2.7.1.36
   ATP + R Mevalonate → ADP + H+ + R 5 Phosphomevalonate  (cytosol)
   Genes: WP_041806489.1

2. Phosphomevalonate kinase, EC 2.7.4.2
   ATP + R 5 Phosphomevalonate → ADP + R 5 Diphosphomevalonate  (cytosol)
   Genes: WP_003622229.1

3. Diphosphomevalonate decarboxylase, EC 4.1.1.33
   ATP + R 5 Diphosphomevalonate → ADP + CO2 + Isopentenyl diphosphate + Phosphate  (cytosol)
   Genes: WP_003622231.1

4. Mevalonate kinase  ctp, EC 2.7.1.36
   CTP + R Mevalonate → CDP + H+ + R 5 Phosphomevalonate  (cytosol)
   Genes: WP_041806489.1

5. Mevalonate kinase  gtp, EC 2.7.1.36
   GTP + R Mevalonate → GDP + H+ + R 5 Phosphomevalonate  (cytosol)
   Genes: WP_041806489.1

6. Mevalonate kinase  utp, EC 2.7.1.36
   UTP + R Mevalonate → H+ + UDP + R 5 Phosphomevalonate  (cytosol)
   Genes: WP_041806489.1

Subsystem: Sterol Biosynthesis